One subsystem of bin35.mdl (vicru93/Community-scale-metabolic-modelling-in-AD), a genome-scale metabolic model of an organism or community that the file does not name: 9 reactions and 4 genes.
The model file names no subsystems; reactions are grouped by the subsystem or pathway that their identifiers have in BiGG, VMH, KEGG or MetaCyc, so a group may be only a fragment of its pathway.

- 2-Oxoglutarate + L-Tyrosine <=> L-Glutamate + p-hydroxyphenylpyruvate in the cytosol. L-Tyrosine:2-oxoglutarate aminotransferase (EC 2.6.1.5, 2.6.1.1, 2.6.1.9, 2.6.1.57), encoded by (bin35.fa_assembly.RAST.CDS.940_mRNA and bin35.fa_assembly.RAST.CDS.940) or (bin35.fa_assembly.RAST.CDS.1224_mRNA and bin35.fa_assembly.RAST.CDS.1224).
- 4-Hydroxybenzoate + Farnesylfarnesylgeraniol => 3-Octaprenyl-4-hydroxybenzoate + PPi + H+ in the cytosol. all-trans-octaprenyl-diphosphate:4-hydroxybenzoate 3-octaprenyltransferase (EC 2.5.1.39, 2.5.1.-), no gene assigned.
- H+ + 3-Octaprenyl-4-hydroxybenzoate => CO2 + 2-Octaprenylphenol in the cytosol. 3-octaprenyl-4-hydroxybenzoate carboxy-lyase (EC 4.1.1.-), no gene assigned.
- Chorismate => Isochorismate in the cytosol. Chorismate hydroxymutase (EC 5.4.99.6, 5.4.4.2), no gene assigned.
- Isochorismate + 2-Oxoglutarate + H+ => CO2 + 2-Succinyl-5-enolpyruvyl-6-hydroxy-3-cyclohexene-1-carboxylate in the cytosol. 2-succinyl-5-enolpyruvyl-6-hydroxy-3-cyclohexene-1-carboxylate synthase (EC 2.2.1.9), no gene assigned.
- 2-Succinyl-5-enolpyruvyl-6-hydroxy-3-cyclohexene-1-carboxylate => SHCHC + Pyruvate in the cytosol. 2-succinyl-6-hydroxy-2,4-cyclohexadiene-1-carboxylate synthase (EC 4.2.99.20), no gene assigned.
- SHCHC => H2O + Succinylbenzoate in the cytosol. (1R,6R)-6-hydroxy-2-succinylcyclohexa-2,4-diene-1-carboxylate hydrolyase (2-succinylbenzoate-forming) (EC 4.2.1.113), no gene assigned.
- Succinylbenzoate + ATP + CoA => PPi + AMP + H+ + Succinylbenzoyl-CoA in the cytosol. O-Succinylbenzoate:CoA ligase (AMP-forming) (EC 6.2.1.26), no gene assigned.
- S-Adenosyl-L-methionine + 2-Octaprenyl-6-hydroxyphenol => S-Adenosyl-homocysteine + H+ + 2-Octaprenyl-6-methoxyphenol in the cytosol. S-adenosyl-L-methionine:3-(all-trans-octaprenyl)benzene-1,2-diol 2-O-methyltransferase (EC 2.1.1.222), no gene assigned.

Subsystem: Ubiquinone and other terpenoid-quinone biosynthesis